One subsystem of model (mjenior/Klebsiella_2021), a genome-scale metabolic model of Klebsiella pneumoniae subsp. pneumoniae MGH 78578: 10 reactions and 19 genes.
The model file names no subsystems; reactions are grouped by the subsystem or pathway that their identifiers have in BiGG, VMH, KEGG or MetaCyc, so a group may be only a fragment of its pathway.

1. Enolase, EC 4.2.1.11
   D-Glycerate 2-phosphate <-> H2O + Phosphoenolpyruvate  (cytosol)
   Genes: eno [KPN_03123]

2. Pyruvate kinase, EC 2.7.1.40
   ADP C10H12N5O10P2 + H+ + Phosphoenolpyruvate -> ATP C10H12N5O13P3 + Pyruvate  (cytosol)
   Genes: pykA [KPN_02369] or fabF [KPN_01093] or pykF [KPN_02133]

3. Pyruvate dehydrogenase, EC 1.8.1.4, 1.2.1.51, 1.2.4.1, 2.3.1.12
   CoA + NAD+ + Pyruvate -> Acetyl-CoA + CO2 + NADH  (cytosol)
   Genes: lpdA [KPN_00120] and aceE [KPN_00118] and aceF [KPN_00119]

4. Glucose-6-phosphate isomerase, EC 5.3.1.9
   D-Glucose 6-phosphate <-> D-Fructose 6-phosphate  (cytosol)
   Genes: pgi [KPN_04413]

5. Phosphofructokinase, EC 2.7.1.11
   ATP C10H12N5O13P3 + D-Fructose 6-phosphate -> ADP C10H12N5O10P2 + D-Fructose 1,6-bisphosphate + H+  (cytosol)
   Genes: pfkA [KPN_04223] or pfkB [KPN_02183]

6. Fructose-bisphosphate aldolase, EC 4.1.2.13
   D-Fructose 1,6-bisphosphate -> Dihydroxyacetone phosphate + Glyceraldehyde 3-phosphate  (cytosol)
   Genes: fbaA [KPN_03354] or fbaB [KPN_02549]

7. Triose-phosphate isomerase, EC 5.3.1.1
   Dihydroxyacetone phosphate <-> Glyceraldehyde 3-phosphate  (cytosol)
   Genes: tpiA [KPN_04005] or KPN_01120

8. Glyceraldehyde-3-phosphate dehydrogenase, EC 1.2.1.12, 1.2.1.59
   Glyceraldehyde 3-phosphate + NAD+ + Phosphate <-> 3-Phospho-D-glyceroyl phosphate + H+ + NADH  (cytosol)
   Genes: gapA [KPN_01197]

9. Phosphoglycerate kinase, EC 2.7.2.3
   3-Phospho-D-glycerate + ATP C10H12N5O13P3 <-> 3-Phospho-D-glyceroyl phosphate + ADP C10H12N5O10P2  (cytosol)
   Genes: pgk [KPN_03355]

10. Phosphoglycerate mutase, EC 5.4.2.1, 5.4.2.11, 5.4.2.12
   D-Glycerate 2-phosphate <-> 3-Phospho-D-glycerate  (cytosol)
   Genes: gpmA [KPN_00768] or gpmB [KPN_04850] or yibO [KPN_03956]

Genes: eno, fbaA, fbaB, gapA, lpdA, aceE, aceF, pfkA, pfkB, pgi, pgk, gpmA, gpmB, yibO, pykA, fabF, pykF, tpiA, KPN_01120

Subsystem: Glycolysis / Gluconeogenesis